A KEGG organism pathway
Organism: Pasteurella multocida subsp. multocida Pm70 (Prokaryotes > Bacteria > other Gammaproteobacteria > Pasteurella)
Derived from the reference map by orthology, which does not show that the pathway is active here.

Reaction sequence 1
(1) UDP-N-acetyl-alpha-D-glucosamine => UDP-3-O-(3-hydroxytetradecanoyl)-N-acetylglucosamine. (3R)-3-Hydroxytetradecanoyl-[acyl-carrier protein] + UDP-N-acetyl-alpha-D-glucosamine <=> Acyl-carrier protein + UDP-3-O-(3-hydroxytetradecanoyl)-N-acetylglucosamine (R04567, EC 2.3.1.129). Catalysed by UDP-N-acetylglucosamine acyltransferase: lpxA (PM1996).
(2) UDP-3-O-(3-hydroxytetradecanoyl)-N-acetylglucosamine => UDP-3-O-(3-hydroxytetradecanoyl)-D-glucosamine. UDP-3-O-(3-hydroxytetradecanoyl)-N-acetylglucosamine + H2O <=> UDP-3-O-(3-hydroxytetradecanoyl)-D-glucosamine + Acetate (R04587, EC 3.5.1.108). Catalysed by UDP-3-O-[3-hydroxymyristoyl] N-acetylglucosamine deacetylase: lpxC (PM0148).
(3) UDP-3-O-(3-hydroxytetradecanoyl)-D-glucosamine => UDP-2,3-bis(3-hydroxytetradecanoyl)glucosamine. UDP-3-O-(3-hydroxytetradecanoyl)-D-glucosamine + (3R)-3-Hydroxytetradecanoyl-[acyl-carrier protein] <=> UDP-2,3-bis(3-hydroxytetradecanoyl)glucosamine + Acyl-carrier protein (R04550, EC 2.3.1.191). Catalysed by UDP-3-O-[3-hydroxymyristoyl] glucosamine N-acyltransferase: firA (PM1994).
(4) UDP-2,3-bis(3-hydroxytetradecanoyl)glucosamine => Lipid X. UDP-2,3-bis(3-hydroxytetradecanoyl)glucosamine + H2O <=> UMP + Lipid X (R04549, EC 3.6.1.54). Catalysed by UDP-2,3-diacylglucosamine hydrolase: PM0102.
(5) UDP-2,3-bis(3-hydroxytetradecanoyl)glucosamine + Lipid X => Lipid A disaccharide. UDP-2,3-bis(3-hydroxytetradecanoyl)glucosamine + Lipid X <=> UDP + Lipid A disaccharide (R04606, EC 2.4.1.182). Catalysed by lipid-A-disaccharide synthase: lpxB (PM1997).
(6) Lipid A disaccharide => 2,3,2'3'-Tetrakis(3-hydroxytetradecanoyl)-D-glucosaminyl-1,6-beta-D-glucosamine 1,4'-bisphosphate. ATP + Lipid A disaccharide <=> ADP + 2,3,2'3'-Tetrakis(3-hydroxytetradecanoyl)-D-glucosaminyl-1,6-beta-D-glucosamine 1,4'-bisphosphate (R04657, EC 2.7.1.130). Catalysed by tetraacyldisaccharide 4'-kinase: lpxK (PM0860).
(7) 2,3,2'3'-Tetrakis(3-hydroxytetradecanoyl)-D-glucosaminyl-1,6-beta-D-glucosamine 1,4'-bisphosphate => 3-Deoxy-D-manno-octulosonyl-lipid IV(A). 2,3,2'3'-Tetrakis(3-hydroxytetradecanoyl)-D-glucosaminyl-1,6-beta-D-glucosamine 1,4'-bisphosphate + CMP-3-deoxy-D-manno-octulosonate <=> 3-Deoxy-D-manno-octulosonyl-lipid IV(A) + CMP (R04658, EC 2.4.99.12). Catalysed by 3-deoxy-D-manno-octulosonic-acid transferase: kdtA (PM1305).
(8) 3-Deoxy-D-manno-octulosonyl-lipid IV(A) => KDO2-lipid IVA. 3-Deoxy-D-manno-octulosonyl-lipid IV(A) + CMP-3-deoxy-D-manno-octulosonate <=> KDO2-lipid IVA + CMP (R05074, EC 2.4.99.13). Catalysed by 3-deoxy-D-manno-octulosonic-acid transferase: kdtA.
(9) KDO2-lipid IVA => Lauroyl-KDO2-lipid IV(A). Dodecanoyl-[acyl-carrier protein] + KDO2-lipid IVA <=> Lauroyl-KDO2-lipid IV(A) + Acyl-carrier protein (R05146, EC 2.3.1.241). Catalysed by Kdo2-lipid IVA lauroyltransferase/acyltransferase: PM0885.
(10) Lauroyl-KDO2-lipid IV(A) => KDO2-lipid A. Tetradecanoyl-[acp] + Lauroyl-KDO2-lipid IV(A) <=> KDO2-lipid A + Acyl-carrier protein (R05075, EC 2.3.1.243). Catalysed by lauroyl-Kdo2-lipid IVA myristoyltransferase: msbB (PM0362).

Further reactions
* 1-Dephospho-KDO2-lipid A => 1-PEtN-KDO2-lipid A. Phosphatidylethanolamine + 1-Dephospho-KDO2-lipid A <=> Diacylglycerol + 1-PEtN-KDO2-lipid A (R12202, EC 2.7.8.43). Catalysed by lipid A ethanolaminephosphotransferase: PM1042.
* 3-Deoxy-D-manno-octulosonyl-lipid IV(A) => 4-O-Phospho-alpha-Kdo-(2->6)-lipid IVA. 3-Deoxy-D-manno-octulosonyl-lipid IV(A) + ATP <=> 4-O-Phospho-alpha-Kdo-(2->6)-lipid IVA + ADP (R09767, EC 2.7.1.166). Catalysed by 3-deoxy-D-manno-octulosonic acid kinase: PM1303.
* (9Z)-Hexadec-9-enoyl-KDO2-lipid IV(A) => Palmitoleoyl-myristoyl-KDO2-lipid A. Tetradecanoyl-[acp] + (9Z)-Hexadec-9-enoyl-KDO2-lipid IV(A) <=> Palmitoleoyl-myristoyl-KDO2-lipid A + Acyl-carrier protein (R12197, EC 2.3.1.243). Catalysed by lauroyl-Kdo2-lipid IVA myristoyltransferase: msbB.
* KDO2-lipid A => KDO2-lipid A 1-(2-aminoethyl diphosphate). Phosphatidylethanolamine + KDO2-lipid A <=> Diacylglycerol + KDO2-lipid A 1-(2-aminoethyl diphosphate) (R11555, EC 2.7.8.43). Catalysed by lipid A ethanolaminephosphotransferase: PM1042.
* KDO2-lipid A 1-(2-aminoethyl diphosphate) => KDO2-lipid A 1,4'-bis(2-aminoethyl diphosphate). Phosphatidylethanolamine + KDO2-lipid A 1-(2-aminoethyl diphosphate) <=> Diacylglycerol + KDO2-lipid A 1,4'-bis(2-aminoethyl diphosphate) (R11557, EC 2.7.8.43). Catalysed by lipid A ethanolaminephosphotransferase: PM1042.
* Octadecanoyl-[acyl-carrier protein] + H. pylori KDO2-lipid IVA <=> Stearoyl-KDO2-lipid IVA + Acyl-carrier protein (R12193, EC 2.3.1.-). Catalysed by Kdo2-lipid IVA lauroyltransferase/acyltransferase: PM0885.
* 3-Deoxy-D-manno-octulosonyl-lipid IV(A) + CMP-3-deoxy-D-manno-octulosonate <=> Di[3-deoxy-D-manno-octulosonyl]-lipid IV(A) + CMP (R06285, EC 2.4.99.13). Catalysed by 3-deoxy-D-manno-octulosonic-acid transferase: kdtA.

Other genes on the map
* PM1843: unknown [K02841; EC 2.4.99.23]
* rfaF (PM1844): RfaF [K02843; EC 2.4.99.24]

This pathway is Lipopolysaccharide biosynthesis - Pasteurella multocida subsp. multocida Pm70.
KEGG pathway pmu00540
Class: Metabolism > Glycan biosynthesis and metabolism

Lipopolysaccharide (LPS) is the major component of the outer membrane of Gram-negative bacteria consisting of three domains: a hydrophobic anchor called lipid A, a non-repeating core oligosaccharide (OS) and a repetitive glycan polymer called O-antigen or O-polysaccharide (O-PS). The enzymes for the biosynthesis of lipid A are well conserved among Gram-negative bacterial species. The core OS connecting lipid A with O-antigen is divided into inner and outer parts. Five core types, K-12 and R1-R4, are identified in Escherichia coli, with the common inner part composed of Kdo (ketodeoxyoctulosonic acid) and Hep (heptose) residues and the outer part made of various sugar residues. O-antigen is the most variable part used for serotyping of pathogenic Escherichia coli, where about 170 types are known. All three domains are involved in toxicity, pathogenicity, antimicrobial resistance and other activities.

Modules complete in this genome
* KDO2-lipid A biosynthesis, Raetz pathway, LpxL-LpxM type (M00060)
